One subsystem of Roseibacterium-elongatum (paromita98/RECONSTRUCTION-OF-GENOME-SCALE-METABOLIC-MODEL), a genome-scale metabolic model of Roseicyclus elongatus: 27 reactions and 5 genes.

- O2 + L-Malate → H2O2 + Oxaloacetate in the cytosol. (S)-Malate:oxygen oxidoreductase (EC 1.1.5.4, 1.1.3.3), no gene assigned.
- H2O + Acetyl-CoA + Oxaloacetate → H+ + CoA + Citrate in the cytosol. acetyl-CoA:oxaloacetate C-acetyltransferase (thioester-hydrolysing) (EC 2.3.3.3, 2.3.3.16, 2.3.3.1, 4.1.3.7), no gene assigned.
- Citrate ⇌ Isocitrate in the cytosol. citrate hydroxymutase (EC 4.2.1.3, 4.2.1.4), encoded by NZ_CP004372_1_2058122_2060854.
- NADP + Isocitrate → CO2 + 2-Oxoglutarate + NADPH in the cytosol. Isocitrate:NADP+ oxidoreductase (decarboxylating) (EC 1.1.1.42), encoded by NZ_CP004372_1_1332701_1330527.
- H+ + CO2 + Succinyl-CoA + 2 Reducedferredoxin ⇌ 2-Oxoglutarate + CoA + 2 Oxidizedferredoxin in the cytosol. 2-oxoglutarate synthase (EC 1.2.7.3, 1.2.7.9), no gene assigned.
- NADP + Isocitrate ⇌ H+ + NADPH + Oxalosuccinate in the cytosol. Isocitrate:NADP+ oxidoreductase (decarboxylating) (EC 1.1.1.42), encoded by NZ_CP004372_1_1332701_1330527.
- H+ + Oxalosuccinate → CO2 + 2-Oxoglutarate in the cytosol. oxalosuccinate carboxy-lyase (2-oxoglutarate-forming) (EC 1.1.1.42), encoded by NZ_CP004372_1_1332701_1330527.
- NADP + D-threo-Isocitric acid ⇌ H+ + NADPH + Oxalosuccinate in the cytosol. Isocitrate:NADP+ oxidoreductase (EC 1.1.1.42), encoded by NZ_CP004372_1_1332701_1330527.
- NADP + D-erythro-Isocitric acid ⇌ H+ + NADPH + Oxalosuccinate in the cytosol. Isocitrate:NADP+ oxidoreductase (EC 1.1.1.42), encoded by NZ_CP004372_1_1332701_1330527.
- Isocitrate ⇌ H2O + cis-Aconitate in the cytosol. isocitrate hydro-lyase (cis-aconitate-forming) (EC 4.2.1.3, 4.2.1.4), encoded by NZ_CP004372_1_2058122_2060854.
- Citrate ⇌ H2O + cis-Aconitate in the cytosol. citrate hydro-lyase (cis-aconitate-forming) (EC 4.2.1.3, 4.2.1.4), encoded by NZ_CP004372_1_2058122_2060854.
- D-threo-Isocitric acid ⇌ H2O + cis-Aconitate in the cytosol. isocitrate hydro-lyase (cis-aconitate-forming) (EC 4.2.1.3, 4.2.1.4), encoded by NZ_CP004372_1_2058122_2060854.
- D-erythro-Isocitric acid ⇌ H2O + cis-Aconitate in the cytosol. isocitrate hydro-lyase (cis-aconitate-forming) (EC 4.2.1.3, 4.2.1.4), encoded by NZ_CP004372_1_2058122_2060854.
- Citrate ⇌ D-threo-Isocitric acid in the cytosol. citrate hydroxymutase (EC 4.2.1.3, 4.2.1.4), encoded by NZ_CP004372_1_2058122_2060854.
- NADP + D-threo-Isocitric acid → CO2 + 2-Oxoglutarate + NADPH in the cytosol. Isocitrate:NADP+ oxidoreductase (decarboxylating) (EC 1.1.1.42), encoded by NZ_CP004372_1_1332701_1330527.
- Citrate ⇌ D-erythro-Isocitric acid in the cytosol. citrate hydroxymutase (EC 4.2.1.3, 4.2.1.4), encoded by NZ_CP004372_1_2058122_2060854.
- NADP + D-erythro-Isocitric acid → CO2 + 2-Oxoglutarate + NADPH in the cytosol. Isocitrate:NADP+ oxidoreductase (decarboxylating) (EC 1.1.1.42), encoded by NZ_CP004372_1_1332701_1330527.
- L-Malate ⇌ H2O + Fumarate in the cytosol. (S)-malate hydro-lyase (fumarate-forming) (EC 4.2.1.2), encoded by NZ_CP004372_1_2637784_2636411.
- Fumarate + Menaquinol 8 → Succinate + Menaquinone 8 in the cytosol. fumarate reductase (EC 1.3.5.1), encoded by NZ_CP004372_1_1661608_1660919.
- Succinate + Ubiquinone-8 → Fumarate + Ubiquinol-8 in the cytosol. fumarate reductase complex (i.e. FRD, involved in anaerobic respiration, repressed in aerobic respiration) (EC 1.3.5.1), encoded by NZ_CP004372_1_1661608_1660919 or NZ_CP004372_1_1663525_1661729.
- Fumarate + 2-Demethylmenaquinol 8 → Succinate + 2-Demethylmenaquinone 8 in the cytosol. fumarate reductase (EC 1.3.5.1), encoded by NZ_CP004372_1_1661608_1660919.
- Succinate + Ubiquinone-6 → Fumarate + Ubiquinol-6 in the cytosol. Succinic dehydrogenase (EC 1.3.5.1), encoded by NZ_CP004372_1_1661608_1660919 or NZ_CP004372_1_1663525_1661729.
- Fumarate [cytosol] + mql7 [extracellular space] ⇌ Succinate [cytosol] + Menaquinone 7 [extracellular space]. succinate dehydrogenase (menaquinol 7:0 proton) (EC 1.3.5.1), encoded by NZ_CP004372_1_1661608_1660919.
- Fumarate [cytosol] + methymenaquinol 7 [extracellular space] → Succinate [cytosol] + methylmenaquinone 7 [extracellular space]. succinate dehydrogenase (methylmenaquinol 7: 0proton) (EC 1.3.5.1), encoded by NZ_CP004372_1_1661608_1660919.
- L-Malate + Menaquinone 8 → Oxaloacetate + Menaquinol 8 in the cytosol. Malate dehydrogenase (menaquinone 8 as acceptor) (EC 1.1.5.4, 1.1.3.3), no gene assigned.
- L-Malate + Ubiquinone-8 → Oxaloacetate + Ubiquinol-8 in the cytosol. FAD-dependent malate dehydrogenase (EC 1.1.5.4, 1.1.3.3), no gene assigned.
- L-Malate + Menaquinone6 → Oxaloacetate + Menaquinol6 in the cytosol. MDH4 (EC 1.1.5.4, 1.1.3.3), no gene assigned.

Subsystem: TCA cycle VII (acetate-producers)